Glyoxylate and dicarboxylate metabolism in an organism or community that the file does not name
Subsystem of Carnobacterium_0 (cgj-tang/MAMBO_MCMC_run), a genome-scale metabolic model of an organism or community that the file does not name. It holds 3 reactions and 2 genes.
The model file names no subsystems; reactions are grouped by the subsystem or pathway that their identifiers have in BiGG, VMH, KEGG or MetaCyc, so a group may be only a fragment of its pathway.

1. Glycerate NAD oxidoreductase, EC 1.1.1.60
   NAD + Glycerate <-> NADH + H+ + Tartronate semialdehyde  (cytosol_0)
   Genes: kb|g.924.peg.241

2. Glycerate NADP oxidoreductase, EC 1.1.1.60
   NADP + Glycerate <-> NADPH + H+ + Tartronate semialdehyde  (cytosol_0)
   Genes: kb|g.924.peg.241

3. 4-Hydroxy-2-oxoglutarate glyoxylate-lyase, EC 4.1.3.16, 4.1.3.42
   4-Hydroxy-2-oxoglutarate <-> Pyruvate + Glyoxalate  (cytosol_0)
   Genes: (kb|g.924.peg.773) and (kb|g.924.peg.773)

Genes: kb|g.924.peg.241, kb|g.924.peg.773